Genome-scale model of Yarrowia lipolytica W29 (Wheeldon-Lab/iyali26_gem): beta-Alanine metabolism
Organism: Yarrowia lipolytica
7 reactions and 11 genes.

1. deoxyhypusine synthase, cytosolic/mitochondrial, EC 1.5.99.6
   H2O [cytoplasm] + spermidine [cytoplasm] + ubiquinone-6 [mitochondria] -> 4-aminobutanal [cytoplasm] + trimethylenediamine [cytoplasm] + ubiquinol-6 [mitochondria]
   Genes: YALI1_B01084g [YALI1B01084g]

2. primary-amine oxidase
   H2O + oxygen + trimethylenediamine -> ammonium + 3-aminopropanal + hydrogen peroxide  (cytoplasm)
   Genes: YALI1_C25512g [YALI1C25512g] or YALI1_C31510g [YALI1C31510g]

3. aldehyde dehydrogenase (3-aminopropanal, NAD), EC 1.2.1.3
   H2O + NAD + 3-aminopropanal -> 2 H+_p+1 + NADH + beta-alanine  (cytoplasm)
   Genes: YALI1_C04093g [YALI1C04093g] or YALI1_D10197g [YALI1D10197g] or YALI1_E00588g [YALI1E00588g] or YALI1_F06858g [YALI1F06858g]

4. L-aspartate 1-carboxy-lyase (beta-alanine-forming), EC 4.1.1.15
   H+_p+1 + L-aspartate -> CO2 + beta-alanine  (cytoplasm)
   Genes: YALI1_F11827g [YALI1F11827g] or YALI1_C23902g [YALI1C23902g]

5. 3-aminopropanal:NAD+ oxidoreductase
   H2O + NAD + 3-aminopropanal -> 2 H+_p+1 + NADH + beta-alanine  (cytoplasm)
   Genes: YALI1_D10197g [YALI1D10197g] or YALI1_F06858g [YALI1F06858g] or YALI1_B02194g [YALI1B02194g] or YALI1_C04093g [YALI1C04093g] or YALI1_E00588g [YALI1E00588g] or YALI1_F31215g [YALI1F31215g]

6. 3-aminopropanal:NAD+ oxidoreductase
   H2O + NAD + 3-aminopropanal -> 2 H+_p+1 + NADH + beta-alanine  (cytoplasm)
   Genes: YALI1_B02194g [YALI1B02194g] or YALI1_C04093g [YALI1C04093g] or YALI1_E00588g [YALI1E00588g] or YALI1_F31215g [YALI1F31215g]

7. Spermidine:(acceptor) oxidoreductase
   H2O + oxygen + spermidine -> hydrogen peroxide + trimethylenediamine + 4-Aminobutyraldehyde  (cytoplasm)
   Genes: YALI1_B01084g [YALI1B01084g]